Fatty acid biosynthesis in Escherichia coli KTE103
Subsystem of AGORA2 Escherichia coli KTE103, a genome-scale metabolic model of Escherichia coli KTE103, version 2.01. It holds 3 reactions and 2 genes.

- 3-Hydroxy-OPC4-CoA + Nicotinamide adenine dinucleotide ⇌ 3-Oxo-OPC4-CoA + proton + Nicotinamide adenine dinucleotide - reduced in the cytosol. 3-Hydroxy-OPC4-CoA :NAD+ Oxidoreductase, encoded by A1WQ_RS00965 or A1WQ_RS08885.
- 3-Hydroxy-OPC6-CoA + Nicotinamide adenine dinucleotide ⇌ 3-Oxo-OPC6-CoA + proton + Nicotinamide adenine dinucleotide - reduced in the cytosol. 3-Hydroxy-OPC6-CoA:NAD+ Oxidoreductase, encoded by A1WQ_RS08885 or A1WQ_RS00965.
- 3-Hydroxy-OPC8-CoA + Nicotinamide adenine dinucleotide ⇌ 3-Oxo-OPC8-CoA + proton + Nicotinamide adenine dinucleotide - reduced in the cytosol. 3-Hydroxy-OPC8-CoA:NAD+ Oxidoreductase, encoded by A1WQ_RS00965 or A1WQ_RS08885.

Genes: A1WQ_RS00965, A1WQ_RS08885